pso_input (HerbertYao/algal-pcFBA): Fructose and mannose metabolism
Organism: Chlamydomonas reinhardtii
7 reactions and 11 genes.

- ATP [cytosol] + D-Mannose [cytosol] + 4.2735 enzyme_AM6PT => ADP [cytosol] + H+ [cytosol] + D-Mannose 6-phosphate [cytosol] + 4.2735 enzyme_AM6PT_rev. ATP:D-mannose 6-phosphotransferase, encoded by Cre01.g032700.t1.2 or Cre02.g117500.t1.2.
- D-Mannose 6-phosphate [cytosol] + 4.2735 enzyme_MPAKI <=> beta-D-Fructose 6-phosphate [cytosol] + 4.2735 enzyme_MPAKI_rev. D-mannose-6-phosphate aldose-ketose-isomerase (EC 5.3.1.8), encoded by Cre02.g147650.t1.2.
- ATP [cytosol] + beta-D-Fructose 6-phosphate [cytosol] + 4.2735 enzyme_PFK26 => ADP [cytosol] + D-Fructose 2,6-bisphosphate [cytosol] + H+ [cytosol] + 4.2735 enzyme_PFK26_rev. ATP:D-fructose-6-phosphate 2-phosphotransferase (EC 2.7.1.105), encoded by (Cre16.g691888.t1.1 or Cre16.g691888.t2.1) or Cre16.g652150.t1.2.
- D-Fructose 2,6-bisphosphate [cytosol] + H2O [cytosol] + 4.2735 enzyme_FBPPH => beta-D-Fructose 6-phosphate [cytosol] + Phosphate [cytosol] + 4.2735 enzyme_FBPPH_rev. D-Fructose-2,6-bisphosphate 2-phosphohydrolase (EC 3.1.3.46), encoded by Cre16.g652150.t1.2.
- D-Mannose 6-phosphate [cytosol] + 4.2735 enzyme_MPPM <=> D-mannose 1-phosphate [cytosol] + 4.2735 enzyme_MPPM_rev. D-Mannose 6-phosphate 1,6-phosphomutase, encoded by Cre03.g144707.t1.1 or Cre14.g626900.t1.2.
- GTP [cytosol] + H+ [cytosol] + D-mannose 1-phosphate [cytosol] + 4.2735 enzyme_GAMPG => GDP-D-mannose [cytosol] + Diphosphate [cytosol] + 4.2735 enzyme_GAMPG_rev. GTP:alpha-D-mannose-1-phosphate guanylyltransferase, encoded by Cre16.g672800.t1.2.
- beta-D-Fructose 1,6-bisphosphate [cytosol] + H2O [cytosol] + 4.2735 enzyme_BFBP => beta-D-Fructose 6-phosphate [cytosol] + Phosphate [cytosol] + 4.2735 enzyme_BFBP_rev. beta-D-Fructose 1,6-bisphosphate 1-phosphohydrolase (EC 3.1.3.11), encoded by Cre07.g338451.t1.1 or Cre17.g699600.t1.2.

Genes: Cre02.g147650.t1.2, Cre03.g144707.t1.1, Cre14.g626900.t1.2, Cre01.g032700.t1.2, Cre02.g117500.t1.2, Cre07.g338451.t1.1, Cre17.g699600.t1.2, Cre16.g652150.t1.2, Cre16.g672800.t1.2, Cre16.g691888.t1.1, Cre16.g691888.t2.1